L-tryptophan degradation VI (via tryptamine) in an organism or community that the file does not name
Subsystem of filtered-Reactions.tbl (DriesClose/Validation-PaRMMoSaHN), a genome-scale metabolic model of an organism or community that the file does not name. It holds 18 reactions and 1 gene.

1. Tryptamine:oxygen oxidoreductase(deaminating)(flavin-containing), EC 1.4.3.4, 1.4.3.9
   H2O + O2 + Tryptamine -> NH3 + H2O2 + Indoleacetaldehyde  (cytosol)
   Genes: KDHFCO_01795

2. Tyramine:oxygen oxidoreductase(deaminating)(flavin-containing), EC 1.4.3.4, 1.4.3.9
   H2O + O2 + Tyramine -> NH3 + H2O2 + 4-Hydroxyphenylacetaldehyde  (cytosol)
   Genes: KDHFCO_01795

3. Aminoacetone:oxygen oxidoreductase(deaminating)(flavin-containing), EC 1.4.3.4, 1.4.3.9
   H2O + O2 + Aminoacetone -> NH3 + H2O2 + 2-Oxopropanal  (cytosol)
   Genes: KDHFCO_01795

4. 4-[(1R)-2-Amino-1-hydroxyethyl]-1,2-benzenediol:oxygen oxidoreductase(deaminating)(flavin-containing), EC 1.4.3.4, 1.4.3.9
   H2O + O2 + Arterenol -> NH3 + H2O2 + 3,4-Dihydroxymandelaldehyde  (cytosol)
   Genes: KDHFCO_01795

5. Phenethylamine:oxygen oxidoreductase (deaminating), EC 1.4.3.4, 1.4.3.9
   H2O + O2 + Phenethylamine -> NH3 + H2O2 + alpha-Tolualdehyde  (cytosol)
   Genes: KDHFCO_01795

6. 5-Hydroxytryptamine:oxygen oxidoreductase(deaminating)(flavin-containing), EC 1.4.3.4, 1.4.3.9
   H2O + O2 + Serotonin -> NH3 + H2O2 + 5-Hydroxyindoleacetaldehyde  (cytosol)
   Genes: KDHFCO_01795

7. 4-[(1R)-1-Hydroxy-2-(methylamino)ethyl]-1,2-benzenediol:oxygen oxidoreductase(deaminating)(flavin-containing), EC 1.4.3.4, 1.4.3.9
   H2O + O2 + L-Adrenaline -> H2O2 + Methanamine + 3,4-Dihydroxymandelaldehyde  (cytosol)
   Genes: KDHFCO_01795

8. N-Acetylputrescine:oxygen oxidoreductase(deaminating)(flavin-containing), EC 1.4.3.4, 1.4.3.9
   H2O + O2 + N-Acetylputrescine -> NH3 + H2O2 + N4-Acetylaminobutanal  (cytosol)
   Genes: KDHFCO_01795

9. 4-(2-Aminoethyl)-1,2-benzenediol:oxygen oxidoreductase(deaminating)(flavin-containing), EC 1.4.3.4, 1.4.3.9
   H2O + O2 + Dopamine -> NH3 + H2O2 + Protocatechuatealdehyde  (cytosol)
   Genes: KDHFCO_01795

10. N-Methylhistamine:oxygen oxidoreductase (deaminating) (copper-containing), EC 1.4.3.4, 1.4.3.9
   H2O + O2 + 3-Methylhistamine -> NH3 + H2O2 + Methylimidazoleacetaldehyde  (cytosol)
   Genes: KDHFCO_01795

11. 3-Methoxytyramine:oxygen oxidoreductase (deaminating) (copper-containing), EC 1.4.3.4, 1.4.3.9
   H2O + O2 + 3-Methoxytyramine -> NH3 + H2O2 + 3-Methoxy-4-hydroxyphenylacetaldehyde  (cytosol)
   Genes: KDHFCO_01795

12. L-Normetanephrine:oxygen oxidoreductase (deaminating) (copper-containing), EC 1.4.3.4, 1.4.3.9
   H2O + O2 + L-Normetanephrine -> NH3 + H2O2 + 3-Methoxy-4-hydroxyphenylglycolaldehyde  (cytosol)
   Genes: KDHFCO_01795

13. L-Metanephrine:oxygen oxidoreductase (deaminating) (flavin-containing), EC 1.4.3.4, 1.4.3.9
   H2O + O2 + L-Metanephrine -> H2O2 + Methanamine + 3-Methoxy-4-hydroxyphenylglycolaldehyde  (cytosol)
   Genes: KDHFCO_01795

14. 3-Hydroxykynurenamine:oxygen oxidoreductase(deaminating)(flavin-containing), EC 1.4.3.4, 1.4.3.9
   O2 + 3-Hydroxykynurenamine -> NH3 + H2O2 + Quinoline-4,8-diol  (cytosol)
   Genes: KDHFCO_01795

15. 5-Hydroxykynurenamine:oxygen oxidoreductase(deaminating)(flavin-containing), EC 1.4.3.4, 1.4.3.9
   O2 + 5-Hydroxykynurenamine -> NH3 + H2O2 + Quinoline-4,6-diol  (cytosol)
   Genes: KDHFCO_01795

16. didemethylcitalopram:oxygen oxidoreductase(deaminating)(flavin-containing), EC 1.4.3.4, 1.4.3.9
   H2O + O2 + Didemethylcitalopram -> NH3 + H2O2 + Citalopram aldehyde  (cytosol)
   Genes: KDHFCO_01795

17. Citalopram:oxygen oxidoreductase(deaminating)(flavin-containing), EC 1.4.3.4, 1.4.3.9
   H2O + O2 + Citalopram -> H2O2 + Citalopram aldehyde + (CH3)2NH  (cytosol)
   Genes: KDHFCO_01795

18. Demethylcitalopram:oxygen oxidoreductase(deaminating)(flavin-containing), EC 1.4.3.4, 1.4.3.9
   H2O + O2 + Demethylcitalopram -> H2O2 + Methanamine + Citalopram aldehyde  (cytosol)
   Genes: KDHFCO_01795